A KEGG organism pathway
Organism: Limnohabitans sp. DCL3 (Prokaryotes > Bacteria > Betaproteobacteria > Limnohabitans)
Projected from a reference pathway through KEGG orthologs, so not all of it need apply to this organism.
Only part of this genome's gene assignments is listed here.

Reactions:
* D-Glyceraldehyde 3-phosphate <=> 3-Phospho-D-glyceroyl phosphate. D-Glyceraldehyde 3-phosphate + Orthophosphate + NAD+ <=> 3-Phospho-D-glyceroyl phosphate + NADH + H+ (R01061, EC 1.2.1.12). Catalysed by glyceraldehyde 3-phosphate dehydrogenase (phosphorylating): gap (ACHEXK_11945), gap (ACHEXK_15190).
* 3-Phospho-D-glycerate <=> 2-Phospho-D-glycerate. 2-Phospho-D-glycerate <=> 3-Phospho-D-glycerate (R01518, EC 5.4.2.11). Catalysed by 2,3-bisphosphoglycerate-dependent phosphoglycerate mutase: gpmA (ACHEXK_11535).
* Phosphoenolpyruvate => Pyruvate. ATP + Pyruvate <=> ADP + Phosphoenolpyruvate (R00200, EC 2.7.1.40). Catalysed by pyruvate kinase: pyk (ACHEXK_00195).
* Pyruvate + Thiamin diphosphate => 2-(alpha-Hydroxyethyl)thiamine diphosphate. Pyruvate + Thiamin diphosphate <=> 2-(alpha-Hydroxyethyl)thiamine diphosphate + CO2 (R00014, EC 1.2.4.1). Catalysed by pyruvate dehydrogenase E1 component: aceE (ACHEXK_06850).
* 2-(alpha-Hydroxyethyl)thiamine diphosphate + Enzyme N6-(lipoyl)lysine <=> [Dihydrolipoyllysine-residue acetyltransferase] S-acetyldihydrolipoyllysine + Thiamin diphosphate (R03270, EC 1.2.4.1). Catalysed by pyruvate dehydrogenase E1 component: aceE.
* Enzyme N6-(dihydrolipoyl)lysine <=> Enzyme N6-(lipoyl)lysine. Enzyme N6-(dihydrolipoyl)lysine + NAD+ <=> Enzyme N6-(lipoyl)lysine + NADH + H+ (R07618, EC 1.8.1.4). Catalysed by dihydrolipoyl dehydrogenase: lpdA (ACHEXK_06380), lpdA (ACHEXK_06840).
* Acetaldehyde <=> Acetate. Acetaldehyde + NADP+ + H2O <=> Acetate + NADPH + H+ (R00711, EC 1.2.1.-). Catalysed by aldehyde dehydrogenase: adh (ACHEXK_13685).

Name of this pathway: Glycolysis / Gluconeogenesis - Limnohabitans sp. DCL3
KEGG pathway lik00010
Class: Metabolism > Carbohydrate metabolism

Glycolysis is the process of converting glucose into pyruvate and generating small amounts of ATP (energy) and NADH (reducing power). It is a central pathway that produces important precursor metabolites: six-carbon compounds of glucose-6P and fructose-6P and three-carbon compounds of glycerone-P, glyceraldehyde-3P, glycerate-3P, phosphoenolpyruvate, and pyruvate. Acetyl-CoA, another important precursor metabolite, is produced by oxidative decarboxylation of pyruvate. When the enzyme genes of this pathway are examined in completely sequenced genomes, the reaction steps of three-carbon compounds from glycerone-P to pyruvate form a conserved core module, which is found in almost all organisms and which sometimes contains operon structures in bacterial genomes. Gluconeogenesis is a synthesis pathway of glucose from noncarbohydrate precursors. It is essentially a reversal of glycolysis with minor variations of alternative paths.
